Porphyrin and chlorophyll metabolism in Halanaerobium praevalens DSM 2228
Subsystem of KBase model GCF_000165465.1, a genome-scale metabolic model of Halanaerobium praevalens DSM 2228. It holds 33 reactions and 21 genes.
The model file names no subsystems; reactions are grouped by the subsystem or pathway that their identifiers have in BiGG, VMH, KEGG or MetaCyc, so a group may be only a fragment of its pathway.

1. S-Adenosyl-L-methionine:precorrin-4 C20-methyltransferase (rxn02775_c0), EC 2.1.1.130
   S-Adenosyl-L-methionine + Precorrin 2 <=> S-Adenosyl-homocysteine + H+ + Precorrin 3A  (cytosol)
   Genes: HPRAE_RS07825

2. cobalt-precorrin-4 methyltransferase (rxn04048_c0), EC 2.1.1.133
   S-Adenosyl-L-methionine + Cobalt-precorrin 4 <=> S-Adenosyl-homocysteine + H+ + Cobalt-precorrin 5  (cytosol)
   Genes: HPRAE_RS07820

3. S-adenosyl-L-methionine:precorrin-4 C11 methyltransferase (rxn03514_c0), EC 2.1.1.133
   S-Adenosyl-L-methionine + Precorrin 4 <=> S-Adenosyl-homocysteine + H+ + Precorrin 5  (cytosol)
   Genes: HPRAE_RS07820

4. S-Adenosyl-L-methionine:precorrin-3B C17-methyltransferase (rxn03513_c0), EC 2.1.1.131
   S-Adenosyl-L-methionine + Precorrin 3B <=> S-Adenosyl-homocysteine + 2 H+ + Precorrin 4  (cytosol)
   Genes: HPRAE_RS07790

5. precorrin-3B C17-methyltransferase (rxn04047_c0), EC 2.1.1.131
   S-Adenosyl-L-methionine + Cobalt-precorrin 3 <=> S-Adenosyl-homocysteine + Cobalt-precorrin 4  (cytosol)
   Genes: HPRAE_RS07790

6. ATP:cob(I)yrinic acid-a,c-diamide Cobeta-adenosyltransferase (rxn03535_c0), EC 2.5.1.17
   ATP + H+ + Cob(I)yrinate diamide <=> Triphosphate + Adenosyl cobyrinate diamide  (cytosol)
   Genes: HPRAE_RS07850

7. ATP:cobinamide Cobeta-adenosyltransferase (rxn05029_c0), EC 2.5.1.17
   ATP + H+ + Cobinamide <=> Triphosphate + Adenosyl cobinamide  (cytosol)
   Genes: HPRAE_RS07850

8. Adenosyl cobinamide kinase (rxn03536_c0), EC 2.7.1.156
   ATP + Adenosyl cobinamide <=> ADP + H+ + Adenosyl cobinamide phosphate  (cytosol)
   Genes: HPRAE_RS07755

9. adenosylcobyric acid:(R)-1-aminopropan-2-yl phosphate ligase (rxn04384_c0), EC 6.3.1.10
   ATP + (R)-1-Aminopropan-2-yl phosphate + Adenosylcobyric acid <=> ADP + Phosphate + H+ + Adenosyl cobinamide phosphate  (cytosol)
   Genes: HPRAE_RS07770

10. Adenosyl cobinamide phosphate guanyltransferase (rxn03537_c0), EC 2.7.7.62
   GTP + Adenosyl cobinamide phosphate <=> PPi + H+ + Adenosylcobinamide-GDP  (cytosol)
   Genes: HPRAE_RS07755

11. Adenosylcobalamin 5'-phosphate synthase (rxn03538_c0), EC 2.7.8.26
   alpha-Ribazole + Adenosylcobinamide-GDP <=> H+ + GMP + Calomide  (cytosol)
   Genes: HPRAE_RS07750

12. rxn04413 (rxn04413_c0), EC 2.7.1.156
   GTP + Adenosyl cobinamide <=> GDP + H+ + Adenosyl cobinamide phosphate  (cytosol)
   Genes: HPRAE_RS07755

13. adenosylcobyric acid:(R)-1-aminopropan-2-ol ligase (ADP-forming) (rxn05054_c0), EC 6.3.1.10
   ATP + 1-Aminopropan-2-ol + Adenosylcobyric acid <=> ADP + Phosphate + H+ + Adenosyl cobinamide  (cytosol)
   Genes: HPRAE_RS07770

14. adenosylcobyric acid synthase (glutamine-hydrolysing) (rxn03540_c0), EC 6.3.5.10
   4 H2O + 4 ATP + 4 L-Glutamine + Adenosyl cobyrinate diamide <=> 4 ADP + 4 Phosphate + 4 L-Glutamate + 4 H+ + Adenosylcobyric acid  (cytosol)
   Genes: HPRAE_RS07855 and HPRAE_RS07860

15. L-Glutamate:tRNA(Glu) ligase (AMP-forming) (rxn06937_c0), EC 6.1.1.17, 6.1.1.24
   ATP + L-Glutamate + tRNA-Glu => PPi + AMP + H+ + L-Glutamyl-tRNA-Glu  (cytosol)
   Genes: HPRAE_RS08705

16. L-glutamate-semialdehyde: NADP+ oxidoreductase(L-glutamyl-tRNA(Glu)-forming) (rxn06591_c0), EC 1.2.1.70
   NADPH + H+ + L-Glutamyl-tRNA-Glu <=> NADP + L-Glutamate1-semialdehyde + tRNA-Glu  (cytosol)
   Genes: HPRAE_RS07875

17. (S)-4-Amino-5-oxopentanoate 4,5-aminomutase (rxn01629_c0), EC 5.4.3.8
   5-Aminolevulinate <=> L-Glutamate1-semialdehyde  (cytosol)
   Genes: HPRAE_RS07715

18. 5-aminolevulinate hydro-lyase (adding 5-aminolevulinate and cyclizing; porphobilinogen-forming) (rxn00029_c0), EC 4.2.1.24
   2 5-Aminolevulinate => 2 H2O + H+ + Porphobilinogen  (cytosol)
   Genes: HPRAE_RS07725

19. porphobilinogen:(4-[2-carboxyethyl]-3-[carboxymethyl]pyrrol-2-yl)methyltransferase (hydrolysing) (rxn00060_c0), EC 2.5.1.61, 4.3.1.8
   H2O + 4 Porphobilinogen => 4 NH3 + Hydroxymethylbilane  (cytosol)
   Genes: HPRAE_RS07735

20. Hydroxymethylbilane hydro-lyase(cyclizing) (rxn02264_c0), EC 4.2.1.75
   Hydroxymethylbilane <=> H2O + UroporphyrinogenIII  (cytosol)
   Genes: HPRAE_RS07730

21. Uroporphyrinogen-III carboxy-lyase (rxn02288_c0), EC 4.1.1.37
   4 H+ + UroporphyrinogenIII => 4 CO2 + CoproporphyrinogenIII  (cytosol)

22. Coproporphyrinogen:oxygen oxidoreductase(decarboxylating) (rxn02303_c0), EC 1.3.3.3
   O2 + 2 H+ + CoproporphyrinogenIII <=> 2 H2O + 2 CO2 + ProtoporphyrinogenIX  (cytosol)
   Genes: HPRAE_RS03280

23. Protoporphyrinogen-IX:oxygen oxidoreductase (rxn02304_c0), EC 1.3.3.4
   3 O2 + 2 ProtoporphyrinogenIX => 6 H2O + 2 Protoporphyrin  (cytosol)

24. protoheme ferro-lyase (protoporphyrin-forming) (rxn00224_c0), EC 4.99.1.1
   Protoporphyrin + Fe2+ => Heme + 2 H+  (cytosol)

25. L-threonine-O-3-phosphate carboxy-lyase (rxn04385_c0), EC 4.1.1.81
   H+ + L-Threonine phosphate => CO2 + (R)-1-Aminopropan-2-yl phosphate  (cytosol)
   Genes: HPRAE_RS07760

26. precorrin-8X methylmutase (rxn04052_c0), EC 5.4.1.2, 5.4.99.60
   2 H+ + Cobalt-precorrin 8 <=> Cobyrinate  (cytosol)
   Genes: HPRAE_RS07845

27. cob(I)alamin:NAD+ oxidoreductase (rxn00074_c0), EC 1.16.1.4
   NAD + H+ + 2 Cbl <=> NADH + 2 Vitamin B12r  (cytosol)
   Genes: HPRAE_RS01490

28. Fe(II):oxygen oxidoreductase (rxn00056_c0), EC 1.16.3.1
   O2 + 4 H+ + 4 Fe2+ <=> 2 H2O + 4 fe3  (cytosol)
   Genes: HPRAE_RS07205

29. Nicotinate-nucleotide:dimethylbenzimidazole phospho-D-ribosyltransferase (rxn02897_c0), EC 2.4.2.21
   Nicotinate ribonucleotide + Dimethylbenzimidazole <=> H+ + Niacin + alpha-Ribazole 5'-phosphate  (cytosol)
   Genes: HPRAE_RS05835

30. alpha-ribazole 5-phosphate phosphatase (rxn03150_c0), EC 3.1.3.73
   H2O + alpha-Ribazole 5'-phosphate => Phosphate + alpha-Ribazole  (cytosol)

31. Precorrin 8X 11,12-methylmutase (rxn03512_c0), EC 5.4.1.2, 5.4.99.61
   3 H+ + Precorrin 8 <=> Hydrogenobyrinate  (cytosol)
   Genes: HPRAE_RS07845

32. S-Adenosyl-L-methionine:uroporphyrin-III C-methyltransferase (rxn02774_c0), EC 1.3.1.76
   NAD + Precorrin 2 => NADH + 2 H+ + Sirohydrochlorin  (cytosol)

33. S-Adenosyl-L-methionine:uroporphyrin-III C-methyltransferase (rxn02056_c0), EC 4.99.1.4
   Sirohydrochlorin + Fe2+ => 2 H+ + Siroheme  (cytosol)